A KEGG organism pathway
Organism: Heyndrickxia coagulans DSM 1 = ATCC 7050 (Prokaryotes > Bacteria > Bacilli > Heyndrickxia)
Projected from a reference pathway through KEGG orthologs, so not all of it need apply to this organism.

[Reactions]
  1-Acyl-sn-glycerol 3-phosphate => Phosphatidate. Phosphatidate + CoA <=> 1-Acyl-sn-glycerol 3-phosphate + Acyl-CoA (R02241, EC 2.3.1.51). Catalysed by 1-acyl-sn-glycerol-3-phosphate acyltransferase: BF29_540.
  Glycerol => sn-Glycerol 3-phosphate. ATP + Glycerol <=> ADP + sn-Glycerol 3-phosphate (R00847, EC 2.7.1.30). Catalysed by glycerol kinase: glpK (BF29_2806).
  Acyl phosphate + sn-Glycerol 3-phosphate => 1-Acyl-sn-glycerol 3-phosphate. Acyl phosphate + sn-Glycerol 3-phosphate <=> 1-Acyl-sn-glycerol 3-phosphate + Orthophosphate (R12241, EC 2.3.1.275). Catalysed by acyl phosphate:glycerol-3-phosphate acyltransferase: BF29_2690, plsY (BF29_374).
  1,2-Diacyl-sn-glycerol => Phosphatidate. ATP + 1,2-Diacyl-sn-glycerol <=> ADP + Phosphatidate (R02240, EC 2.7.1.107). Catalysed by diacylglycerol kinase (ATP): dagK (BF29_1834).
  1,2-Diacyl-sn-glycerol => 3-D-Glucosyl-1,2-diacylglycerol. UDP-glucose + 1,2-Diacyl-sn-glycerol <=> UDP + 3-D-Glucosyl-1,2-diacylglycerol (R02689, EC 2.4.1.315). Catalysed by processive 1,2-diacylglycerol beta-glucosyltransferase: BF29_1323, BF29_1327.
  3-D-Glucosyl-1,2-diacylglycerol => Diglucosyldiacylglycerol. 3-D-Glucosyl-1,2-diacylglycerol + UDP-glucose <=> Diglucosyldiacylglycerol + UDP (R04377, EC 2.4.1.315). Catalysed by processive 1,2-diacylglycerol beta-glucosyltransferase: BF29_1323, BF29_1327.
  Diglucosyldiacylglycerol => Glycerophosphoglycoglycerolipid. Phosphatidylglycerol + Diglucosyldiacylglycerol <=> 1,2-Diacyl-sn-glycerol + Glycerophosphoglycoglycerolipid (R05081, EC 2.7.8.20). Catalysed by lipoteichoic acid synthase: ltaS2 (BF29_293).
  Digalactosyl-diacylglycerol => 1,2-Diacyl-3-beta-D-galactosyl-sn-glycerol. Digalactosyl-diacylglycerol + H2O <=> 1,2-Diacyl-3-beta-D-galactosyl-sn-glycerol + D-Galactose (R04470, EC 3.2.1.22). Catalysed by alpha-galactosidase: BF29_3113.
  alpha-Kojibiosyldiacylglycerol => Glycerophosphoglycoglycerolipid. Phosphatidylglycerol + alpha-Kojibiosyldiacylglycerol <=> 1,2-Diacyl-sn-glycerol + Glycerophosphoglycoglycerolipid (R10849, EC 2.7.8.20). Catalysed by lipoteichoic acid synthase: ltaS2.
  Glycerol <=> Glycerone. Glycerol + NAD+ <=> Glycerone + NADH + H+ (R01034, EC 1.1.1.6). Catalysed by glycerol dehydrogenase: BF29_1625, BF29_2740.
  Glycerone => Glycerone phosphate. Phosphoenolpyruvate + Glycerone <=> Pyruvate + Glycerone phosphate (R01012, EC 2.7.1.121). Catalysed by phosphoenolpyruvate---glycerone phosphotransferase subunit DhaK: dhaK (BF29_1643); phosphoenolpyruvate---glycerone phosphotransferase subunit DhaL: dhaL (BF29_1642); phosphoenolpyruvate---glycerone phosphotransferase subunit DhaM: dhaM (BF29_1641).
  D-Glyceraldehyde <=> D-Glycerate. D-Glyceraldehyde + NAD+ + H2O <=> D-Glycerate + NADH + H+ (R01752, EC 1.2.1.3). Catalysed by aldehyde dehydrogenase (NAD+): BF29_303.
  D-Glycerate => 2-Phospho-D-glycerate. D-Glycerate + ATP <=> 2-Phospho-D-glycerate + ADP (R08572, EC 2.7.1.165). Catalysed by glycerate 2-kinase: BF29_1720.
  Acyl-[acyl-carrier protein] => Acyl phosphate. Acyl-[acyl-carrier protein] + Orthophosphate <=> Acyl phosphate + Acyl-carrier protein (R12240, EC 2.3.1.274). Catalysed by phosphate acyltransferase: plsX (BF29_128).

This pathway is Glycerolipid metabolism - Heyndrickxia coagulans DSM 1 = ATCC 7050.
KEGG pathway bcoa00561
Class: Metabolism > Lipid metabolism
